One subsystem of SRR9206171.asm1 (Gibbons-Lab/2021_microbiome_course_data), a genome-scale metabolic model of an organism or community that the file does not name: 3 reactions and 4 genes.
The model file names no subsystems; reactions are grouped by the subsystem or pathway that their identifiers have in BiGG, VMH, KEGG or MetaCyc, so a group may be only a fragment of its pathway.

1. Phosphoribosylamine---glycine ligase, EC 6.3.4.13
   ATP + Glycine + 5-Phospho-beta-D-ribosylamine <=> ADP + N1-(5-Phospho-D-ribosyl)glycinamide + H+ + Phosphate  (cytosol)
   Genes: k141_14_21
   KEGG R04144; MetaNetX MNXR103139

2. Phosphoribosylformylglycinamidine cyclo-ligase, EC 6.3.3.1
   ATP + 2-(Formamido)-N1-(5-phospho-D-ribosyl)acetamidine => ADP + 5-amino-1-(5-phospho-D-ribosyl)imidazole + Phosphate + H+  (cytosol)
   Genes: k141_14_18
   Rhea 23032, 23033; MetaNetX MNXR138720

3. Phosphoribosylaminoimidazole carboxylase  ATP dependent
   5-amino-1-(5-phospho-D-ribosyl)imidazole + ATP + CO2 + H2O => 5-amino-1-(5-phospho-D-ribosyl)imidazole-4-carboxylate + ADP + 2 H+ + Phosphate  (cytosol)
   Genes: k141_14_13 and k141_14_14
   MetaNetX MNXR95643

Genes: k141_14_13, k141_14_14, k141_14_21, k141_14_18

Subsystem: Purine metabolism (De novo)